One subsystem of Pseudomonas_SEED_model (Devlin-Moyer/macaw), a genome-scale metabolic model of Pseudomonas putida KT2440: 14 reactions and 15 genes.
The model file names no subsystems; reactions are grouped by the subsystem or pathway that their identifiers have in BiGG, VMH, KEGG or MetaCyc, so a group may be only a fragment of its pathway.

reaction | equation | compartment | EC | gene rule | PMID
(S)-3-Hydroxybutanoyl-CoA:NADP+ oxidoreductase | NADP + (S)-3-Hydroxybutyryl-CoA ⇌ NADPH + H+ + Acetoacetyl-CoA | cytosol_0 | 1.1.1.157 | PP_3755 or PP_3755 | -
benzoate 1,2-dioxygenase | NADH + O2 + H+ + Benzoate → NAD + cis-1,2-dihydroxybenzoate | cytosol_0 | 1.14.12.10 | PP_3162 or PP_3161 | -
1R 6S 1 6 dihydroxycyclohexa 2 4 diene 1 carboxylate NAD plus oxidoreductase decarboxylating | NAD + cis-1,2-dihydroxybenzoate → NADH + CO2 + Catechol | cytosol_0 | 1.3.1.25 | PP_3164 | -
Catechol:oxygen 1,2-oxidoreductase(decyclizing) | O2 + Catechol → 2 H+ + cis,cis-Muconate | cytosol_0 | 1.13.11.1 | (PP_3713 or PP_3166) or (PP_3166 or PP_3713) | -
Protocatechuate:oxygen 3,4-oxidoreductase (decyclizing) | O2 + Protocatechuate → 2 H+ + 3-Carboxy-cis,cis-muconate | cytosol_0 | 1.13.11.3 | PP_4655 or PP_4656 | -
2-Carboxy-2,5-dihydro-5-oxofuran-2-acetate lyase (decyclizing) | 4-Carboxymuconolactone ⇌ H+ + 3-Carboxy-cis,cis-muconate | cytosol_0 | 5.5.1.2 | PP_1379 | -
dicarboxylate enoyl-coa hydratase (c7:0) | H2O + 6-Carboxyhex-2-enoyl-CoA ⇌ 3-Hydroxypimelyl-CoA | cytosol_0 | 4.2.1.- | PP_3358 | -
rxn03871 | H2O + 2-Oxocyclohexane-1-carbonyl-CoA ⇌ 2 H+ + Pimeloyl-CoA | cytosol_0 | 3.1.2.- | PP_1617 | -
rxn03879 | H2O + Cyclohex-1-ene-1-carboxyl-CoA ⇌ 2-Hydroxycyclohexane-1-carboxyl-CoA | cytosol_0 | 4.2.1.- | PP_3358 | -
4-Carboxymuconolactone carboxy-lyase | H+ + 4-Carboxymuconolactone → CO2 + 3-oxoadipate-enol-lactone | cytosol_0 | 4.1.1.44 | PP_3648 or PP_1381 | -
4-Carboxymethylbut-3-en-4-olide enol-lactonohydrolase | H2O + 3-oxoadipate-enol-lactone → H+ + 3-Oxoadipate | cytosol_0 | 3.1.1.24 | PP_1380 | -
4-oxalocrotonate tautomerase | 2-Hydroxymuconate → 4-Oxalocrotonate | cytosol_0 | 5.3.2.-, 5.3.2.6 | PP_2504 | -
rxn03898 | NADPH + O2 + H+ + Benzoate → NADP + cis-1,2-dihydroxybenzoate | cytosol_0 | 1.14.12.10 | PP_3162 or PP_3161 | -
rxn03442 | Parapyruvate ⇌ H2O + 4-Methylene-2-oxoglutarate | cytosol_0 | 4.2.1.- | PP_3358 | -

Subsystem: Benzoate degradation